A KEGG organism pathway
Organism: Shewanella baltica OS185 (Prokaryotes > Bacteria > other Gammaproteobacteria > Shewanella)
Genes are placed on KEGG's reference pathway by orthology. The organism may not use every step.

Interactions and regulation (reference wiring, genes placed by orthology)
Key: -> activation, -| inhibition, => induced expression, =| repressed expression, --- binding, -+- dissociation, ..> indirect effect, -/- lost interaction, ... state change.
Shew185_1620 [ompF] -> beta-Lactam antibiotics
beta-Lactam antibiotics -> Shew185_3600 [ampG] (indirect effect)
Shew185_3600 [ampG] -> Shew185_2405 [nagZ] (indirect effect)
Shew185_2266 [ampC] -| beta-Lactam antibiotics

Genes
Shew185_1620: porin Gram-negative type [K09476]
Shew185_3600: major facilitator superfamily MFS_1 [K08218]
Shew185_2405: glycoside hydrolase family 3 domain protein [K01207; EC 3.2.1.52]
Shew185_2266: beta-lactamase [K01467; EC 3.5.2.6]

Name of this pathway: beta-Lactam resistance - Shewanella baltica OS185
KEGG pathway sbm01501
Class: Human Diseases > Drug resistance: antimicrobial
